Cardiolipin Biosynthesis CL(18:4(6Z,9Z,12Z,15Z)/14:0/20:2(11Z,14Z)/22:5(7Z,10Z,13Z,16Z,19Z)) (SMP0218961)

Organism: Homo sapiens
Category: Metabolite Pathway / Metabolic

Description
Cardiolipin (CL) is an important component of the inner mitochondrial membrane where it constitutes about 20% of the total lipid composition. It is essential for the optimal function of numerous enzymes that are involved in mitochondrial energy metabolism (Wikipedia). Cardiolipin biosynthesis occurs mainly in the mitochondria, but there also exists an alternative synthesis route for CDP-diacylglycerol that takes place in the endoplasmic reticulum. This second route may supplement this pathway. All membrane-localized enzymes are coloured dark green in the image. First, dihydroxyacetone phosphate (or glycerone phosphate) from glycolysis is used by the cytosolic enzyme glycerol-3-phosphate dehydrogenase [NAD(+)] to synthesize sn-glycerol 3-phosphate. Second, the mitochondrial outer membrane enzyme glycerol-3-phosphate acyltransferase esterifies an acyl-group to the sn-1 position of sn-glycerol 3-phosphate to form 1-acyl-sn-glycerol 3-phosphate (lysophosphatidic acid or LPA). Third, the enzyme 1-acyl-sn-glycerol-3-phosphate acyltransferase converts LPA into phosphatidic acid (PA or 1,2-diacyl-sn-glycerol 3-phosphate) by esterifying an acyl-group to the sn-2 position of the glycerol backbone. PA is then transferred to the inner mitochondrial membrane to continue cardiolipin synthesis. Fourth, magnesium-dependent phosphatidate cytidylyltransferase catalyzes the conversion of PA into CDP-diacylglycerol. Fifth, CDP-diacylglycerol--glycerol-3-phosphate 3-phosphatidyltransferase synthesizes phosphatidylglycerophosphate (PGP). Sixth, phosphatidylglycerophosphatase and protein-tyrosine phosphatase dephosphorylates PGP to form phosphatidylglycerol (PG). Last, cardiolipin synthase catalyzes the synthesis of cardiolipin by transferring a phosphatidyl group from a second CDP-diacylglycerol to PG. It requires a divalent metal cation cofactor.

Proteins
Glycerol-3-phosphate dehydrogenase [NAD(+)], cytoplasmic (GPD1, P21695); 1-Acyl-sn-glycerol-3-phosphate acyltransferase epsilon (AGPAT5, Q9NUQ2); Phosphatidate cytidylyltransferase 2 (CDS2, O95674); CDP-diacylglycerol--glycerol-3-phosphate 3-phosphatidyltransferase, mitochondrial (PGS1, Q32NB8); Phosphatidylglycerophosphatase and protein-tyrosine phosphatase 1 (PTPMT1, Q8WUK0); Cardiolipin synthase (CRLS1, Q9UJA2); Glycerol-3-phosphate acyltransferase

Genes in the diagram
GPAM

Metabolites
Coenzyme A; Cytidine monophosphate; Cytidine triphosphate; Dihydroxyacetone phosphate; Glycerol 3-phosphate; Hydrogen Ion; LysoPA(18:4(6Z,9Z,12Z,15Z)/0:0); NAD; NADH; PA(18:4(6Z,9Z,12Z,15Z)/14:0); PG(16:0/16:0); Phosphate; Pyrophosphate; Stearidonoyl-CoA; Tetradecanoyl-CoA ; Water

Reactions among these elements
1. Dihydroxyacetone phosphate + NADH => Glycerol 3-phosphate + NAD; catalysed by Glycerol-3-phosphate dehydrogenase [NAD(+)], cytoplasmic (GPD1)
2. Stearidonoyl-CoA + Glycerol 3-phosphate => Coenzyme A + LysoPA(18:4(6Z,9Z,12Z,15Z)/0:0); catalysed by Glycerol-3-phosphate acyltransferase (GPAM)

References
PMID 16678169, PMID 21173190, PMID 22409430, PMID 18238778, PMID 24549054, PMID 7772607, PMID 14702039, PMID 17974005